AGORA2 Klebsiella pneumoniae UHKPC48: Glycerophospholipid metabolism (part 2 of 2)
Organism: Klebsiella pneumoniae UHKPC48
211 reactions and 93 genes.
Reactions are grouped by the subsystem they have in other AGORA2 strains.

109. anteisoheptadecanoyl-CDPdiacylglycerol-serine O-phosphatidyltransferase, EC 2.7.8.8
   CDP-1,2-dianteisoheptadecanoylglycerol (14-methyl-hexadecanoyl, anteiso-C17) + L-serine -> CMP + H+ + Phosphatidylserine (14-methyl-hexadecanoyl, anteiso-C17)  (cytoplasm)
   Genes: HK51_RS00145

110. anteisoheptadecanoyl-phosphatidylserine decarboxylase, EC 4.1.1.65
   H+ + Phosphatidylserine (14-methyl-hexadecanoyl, anteiso-C17) -> CO2 + Phosphatidylethanolamine (14-methyl-hexadecanoyl, anteiso-C17)  (cytoplasm)
   Genes: HK51_RS14365

111. isotetradecanoyl-glycerol-3-phosphate O-acyltransferase, EC 2.3.1.15
   Glycerol 3-phosphate + H+ + fa1coa,Iso-C14:0 CoA Isotetradecanoyl-CoA -> 1-isotetradecanoyl-sn-glycerol 3-phosphate (12-methyl-tridecanoyl, iso-C14) + CoA  (cytoplasm)
   Genes: WP_002916866.1 or HK51_RS16250 or (HK51_RS23275 and HK51_RS0127840)

112. isotetradecanoyl-1-acylglycerol-3-phosphate O-acyltransferase, EC 2.3.1.51
   1-isotetradecanoyl-sn-glycerol 3-phosphate (12-methyl-tridecanoyl, iso-C14) + fa1coa,Iso-C14:0 CoA Isotetradecanoyl-CoA -> CoA + H+ + 1,2-diisotetradecanoyl-sn-glycerol 3-phosphate (12-methyl-tridecanoyl, iso-C14)  (cytoplasm)
   Genes: WP_002916826.1 or HK51_RS23405

113. isotetradecanoyl-phosphatidate cytidylyltransferase, EC 2.7.7.41
   CTP + H+ + 1,2-diisotetradecanoyl-sn-glycerol 3-phosphate (12-methyl-tridecanoyl, iso-C14) -> CDP-1,2-diisotetradecanoylglycerol (12-methyl-tridecanoyl, iso-C14) + Diphosphate  (cytoplasm)
   Genes: WP_002889318.1 or HK51_RS12975

114. isotetradecanoyl-CDPdiacylglycerolsn-glycerol-3-phosphate 3-phosphatidyltransferase, EC 2.7.8.5
   CDP-1,2-diisotetradecanoylglycerol (12-methyl-tridecanoyl, iso-C14) + Glycerol 3-phosphate -> CMP + H+ + Phosphatidylglycerophosphate (12-methyltridecanoyl, iso-C14)  (cytoplasm)
   Genes: WP_002911537.1 or HK51_RS01575

115. isotetradecanoyl-Phosphatidylglycerophosphate phosphohydrolase, EC 3.1.3.27
   H2O + Phosphatidylglycerophosphate (12-methyltridecanoyl, iso-C14) -> Phosphatidylglycerol (12-methyltridecanoyl, iso-C14) + phosphate  (cytoplasm)
   Genes: HK51_RS05485 or WP_004191729.1 or WP_002901779.1 or HK51_RS08595

116. isotetradecanoyl-CDPdiacylglycerol-serine O-phosphatidyltransferase, EC 2.7.8.8
   CDP-1,2-diisotetradecanoylglycerol (12-methyl-tridecanoyl, iso-C14) + L-serine -> CMP + H+ + Phosphatidylserine (12-methyl-tridecanoyl, iso-C14)  (cytoplasm)
   Genes: HK51_RS00145

117. isotetradecanoyl-phosphatidylserine decarboxylase, EC 4.1.1.65
   H+ + Phosphatidylserine (12-methyl-tridecanoyl, iso-C14) -> CO2 + Phosphatidylethanolamine (12-methyl-tridecanoyl, iso-C14)  (cytoplasm)
   Genes: HK51_RS14365

118. isopentadecanoyl-glycerol-3-phosphate O-acyltransferase, EC 2.3.1.15
   Glycerol 3-phosphate + H+ + fa3coa,Iso-C15:0 CoA Isopentadecanoyl-CoA -> 1-isopentadecanoyl-sn-glycerol 3-phosphate (13-methyl-tetradecanoyl, iso-C15) + CoA  (cytoplasm)
   Genes: WP_002916866.1 or HK51_RS16250 or (HK51_RS0127840 and HK51_RS23275)

119. isopentadecanoyl-1-acylglycerol-3-phosphate O-acyltransferase, EC 2.3.1.51
   1-isopentadecanoyl-sn-glycerol 3-phosphate (13-methyl-tetradecanoyl, iso-C15) + fa3coa,Iso-C15:0 CoA Isopentadecanoyl-CoA -> CoA + H+ + 1,2-diisopentadecanoyl-sn-glycerol 3-phosphate (13-methyl-tetradecanoyl, iso-C15)  (cytoplasm)
   Genes: HK51_RS23405 or WP_002916826.1

120. isopentadecanoyl-phosphatidate cytidylyltransferase, EC 2.7.7.41
   CTP + H+ + 1,2-diisopentadecanoyl-sn-glycerol 3-phosphate (13-methyl-tetradecanoyl, iso-C15) -> CDP-1,2-diisopentadecanoylglycerol (13-methyl-tetradecanoyl, iso-C15) + Diphosphate  (cytoplasm)
   Genes: WP_002889318.1 or HK51_RS12975

121. isopentadecanoyl-CDPdiacylglycerolsn-glycerol-3-phosphate 3-phosphatidyltransferase, EC 2.7.8.5
   CDP-1,2-diisopentadecanoylglycerol (13-methyl-tetradecanoyl, iso-C15) + Glycerol 3-phosphate -> CMP + H+ + Phosphatidylglycerophosphate (13-methyltetradecanoyl, iso-C15)  (cytoplasm)
   Genes: HK51_RS01575 or WP_002911537.1

122. isopentadecanoyl-Phosphatidylglycerophosphate phosphohydrolase, EC 3.1.3.27
   H2O + Phosphatidylglycerophosphate (13-methyltetradecanoyl, iso-C15) -> Phosphatidylglycerol (13-methyltetradecanoyl, iso-C15) + phosphate  (cytoplasm)
   Genes: WP_004191729.1 or HK51_RS05485 or WP_002901779.1 or HK51_RS08595

123. isopentadecanoyl-CDPdiacylglycerol-serine O-phosphatidyltransferase, EC 2.7.8.8
   CDP-1,2-diisopentadecanoylglycerol (13-methyl-tetradecanoyl, iso-C15) + L-serine -> CMP + H+ + Phosphatidylserine (13-methyl-tetradecanoyl, iso-C15)  (cytoplasm)
   Genes: HK51_RS00145

124. isopentadecanoyl-phosphatidylserine decarboxylase, EC 4.1.1.65
   H+ + Phosphatidylserine (13-methyl-tetradecanoyl, iso-C15) -> CO2 + Phosphatidylethanolamine (13-methyl-tetradecanoyl, iso-C15)  (cytoplasm)
   Genes: HK51_RS14365

125. isohexadecanoyl-glycerol-3-phosphate O-acyltransferase, EC 2.3.1.15
   Glycerol 3-phosphate + H+ + fa6coa,Iso-C16:0 CoA Isohexadecanoyl-CoA -> 1-isohexadecanoyl-sn-glycerol 3-phosphate (14-methyl-pentadecanoyl, iso-C16) + CoA  (cytoplasm)
   Genes: HK51_RS16250 or WP_002916866.1 or (HK51_RS0127840 and HK51_RS23275)

126. isohexadecanoyl-1-acylglycerol-3-phosphate O-acyltransferase, EC 2.3.1.51
   1-isohexadecanoyl-sn-glycerol 3-phosphate (14-methyl-pentadecanoyl, iso-C16) + fa6coa,Iso-C16:0 CoA Isohexadecanoyl-CoA -> CoA + H+ + 1,2-diisohexadecanoyl-sn-glycerol 3-phosphate (14-methyl-pentadecanoyl, iso-C16)  (cytoplasm)
   Genes: HK51_RS23405 or WP_002916826.1

127. isohexadecanoyl-phosphatidate cytidylyltransferase, EC 2.7.7.41
   CTP + H+ + 1,2-diisohexadecanoyl-sn-glycerol 3-phosphate (14-methyl-pentadecanoyl, iso-C16) -> CDP-1,2-diisohexadecanoylglycerol (14-methyl-pentadecanoyl, iso-C16) + Diphosphate  (cytoplasm)
   Genes: HK51_RS12975 or WP_002889318.1

128. isohexadecanoyl-CDPdiacylglycerolsn-glycerol-3-phosphate 3-phosphatidyltransferase, EC 2.7.8.5
   CDP-1,2-diisohexadecanoylglycerol (14-methyl-pentadecanoyl, iso-C16) + Glycerol 3-phosphate -> CMP + H+ + Phosphatidylglycerophosphate (14-methylpentadecanoyl, iso-C16)  (cytoplasm)
   Genes: HK51_RS01575 or WP_002911537.1

129. isohexadecanoyl-Phosphatidylglycerophosphate phosphohydrolase, EC 3.1.3.27
   H2O + Phosphatidylglycerophosphate (14-methylpentadecanoyl, iso-C16) -> Phosphatidylglycerol (14-methylpentadecanoyl, iso-C16) + phosphate  (cytoplasm)
   Genes: WP_004191729.1 or HK51_RS05485 or HK51_RS08595 or WP_002901779.1

130. isohexadecanoyl-CDPdiacylglycerol-serine O-phosphatidyltransferase, EC 2.7.8.8
   CDP-1,2-diisohexadecanoylglycerol (14-methyl-pentadecanoyl, iso-C16) + L-serine -> CMP + H+ + Phosphatidylserine (14-methyl-pentadecanoyl, iso-C16)  (cytoplasm)
   Genes: HK51_RS00145

131. isohexadecanoyl-phosphatidylserine decarboxylase, EC 4.1.1.65
   H+ + Phosphatidylserine (14-methyl-pentadecanoyl, iso-C16) -> CO2 + Phosphatidylethanolamine (14-methyl-pentadecanoyl, iso-C16)  (cytoplasm)
   Genes: HK51_RS14365

132. isoheptadecanoyl-glycerol-3-phosphate O-acyltransferase, EC 2.3.1.15
   Glycerol 3-phosphate + fa11coa, Iso-C17:0 CoA Isoheptadecanoyl-CoA -> 1-isoheptadecanoyl-sn-glycerol 3-phosphate (15-methyl-hexadecanoyl, iso-C17) + CoA  (cytoplasm)
   Genes: WP_002916866.1 or HK51_RS16250 or (HK51_RS0127840 and HK51_RS23275)

133. isoheptadecanoyl-1-acylglycerol-3-phosphate O-acyltransferase, EC 2.3.1.51
   1-isoheptadecanoyl-sn-glycerol 3-phosphate (15-methyl-hexadecanoyl, iso-C17) + fa11coa, Iso-C17:0 CoA Isoheptadecanoyl-CoA -> CoA + 1,2-diisoheptadecanoyl-sn-glycerol 3-phosphate (15-methyl-hexadecanoyl, iso-C17)  (cytoplasm)
   Genes: WP_002916826.1 or HK51_RS23405

134. isoheptadecanoyl-phosphatidate cytidylyltransferase, EC 2.7.7.41
   CTP + H+ + 1,2-diisoheptadecanoyl-sn-glycerol 3-phosphate (15-methyl-hexadecanoyl, iso-C17) -> CDP-1,2-diisoheptadecanoylglycerol (15-methyl-hexadecanoyl, iso-C17) + Diphosphate  (cytoplasm)
   Genes: WP_002889318.1 or HK51_RS12975

135. isoheptadecanoyl-CDPdiacylglycerolsn-glycerol-3-phosphate 3-phosphatidyltransferase, EC 2.7.8.5
   CDP-1,2-diisoheptadecanoylglycerol (15-methyl-hexadecanoyl, iso-C17) + Glycerol 3-phosphate -> CMP + H+ + Phosphatidylglycerophosphate (15-methyl-hexadecanoyl, iso-C17)  (cytoplasm)
   Genes: HK51_RS01575 or WP_002911537.1

136. isoheptadecanoyl-Phosphatidylglycerophosphate phosphohydrolase, EC 3.1.3.27
   H2O + Phosphatidylglycerophosphate (15-methyl-hexadecanoyl, iso-C17) -> Phosphatidylglycerol (15-methyl-hexadecanoyl, iso-C17) + phosphate  (cytoplasm)
   Genes: HK51_RS05485 or WP_004191729.1 or WP_002901779.1 or HK51_RS08595

137. isoheptadecanoyl-CDPdiacylglycerol-serine O-phosphatidyltransferase, EC 2.7.8.8
   CDP-1,2-diisoheptadecanoylglycerol (15-methyl-hexadecanoyl, iso-C17) + L-serine -> CMP + H+ + Phosphatidylserine (15-methyl-hexadecanoyl, iso-C17)  (cytoplasm)
   Genes: HK51_RS00145

138. isoheptadecanoyl-phosphatidylserine decarboxylase, EC 4.1.1.65
   H+ + Phosphatidylserine (15-methyl-hexadecanoyl, iso-C17) -> CO2 + Phosphatidylethanolamine (15-methyl-hexadecanoyl, iso-C17)  (cytoplasm)
   Genes: HK51_RS14365

139. glycerol-3-phosphate dehydrogenase (NADP), EC 1.1.1.94
   Glycerol 3-phosphate + NADP+ -> Dihydroxyacetone phosphate + H+ + NADPH  (cytoplasm)
   Genes: HK51_RS10485 or HK51_RS10485

140. glycerol-3-phosphate dehydrogenase (ubiquinone-8), EC 1.1.99.5
   Glycerol 3-phosphate + Ubiquinone-8 -> Dihydroxyacetone phosphate + Ubiquinol-8  (cytoplasm)
   Genes: WP_002920554.1

141. glycerol-3-phosphate dehydrogenase (menaquinone-8), EC 1.1.99.5
   Glycerol 3-phosphate + Menaquinone 8 -> Dihydroxyacetone phosphate + Menaquinol 8  (cytoplasm)
   Genes: HK51_RS21900 or ((HK51_RS06300 or WP_004151111.1) and HK51_RS06305)

142. glycerol-3-phosphate dehydrogenase (demethylmenaquinone-8), EC 1.1.99.5
   2-Demethylmenaquinone 8 + Glycerol 3-phosphate -> 2-Demethylmenaquinol 8 + Dihydroxyacetone phosphate  (cytoplasm)
   Genes: HK51_RS21900 or (HK51_RS06305 and (WP_004151111.1 or HK51_RS06300))

143. glycerol 3 phosphate dehydrogenase FAD irreversible
   FAD + Glycerol 3-phosphate -> Dihydroxyacetone phosphate + FADH2  (cytoplasm)
   Genes: HK51_RS06300 or WP_004151111.1 or HK51_RS21900 or HK51_RS06305 or WP_002920554.1

144. Phosphatidylserine syntase (n-C14:0), EC 2.7.8.8
   CDP-1,2-ditetradecanoylglycerol + L-serine -> CMP + H+ + phosphatidylserine (ditetradecanoyl, n-C14:0)  (cytoplasm)
   Genes: HK51_RS00145

145. Phosphatidylserine decarboxylase (n-C14:0), EC 4.1.1.65
   H+ + phosphatidylserine (ditetradecanoyl, n-C14:0) -> CO2 + phosphatidylethanolamine (ditetradecanoyl, n-C14:0)  (cytoplasm)
   Genes: HK51_RS14365

146. N-Acyl-L-amino-acid amidohydrolase
   N-Acyl-L-amino acid + H2O <-> R total + H+ + L-2-Amino acid  (cytoplasm)
   Genes: WP_002913766.1

147. 6-carboxyhexanoate-CoA ligase, EC 6.2.1.14
   ATP + CoA + Pimelate -> AMP + Pimeloyl-CoA + Diphosphate  (cytoplasm)

148. Choline Phosphate Cytididyltransferase, EC 2.7.7.15
   choline phosphate(1-) + CTP + H+ -> CDPcholine + Diphosphate  (cytoplasm)
   Genes: WP_071526609.1

149. 1-Alkyl-2-acylglycerol: choline phosphotransferase
   1-alkyl 2-acylglycerol + CDPcholine <-> 1-alkyl 2-acylglycerol 3-phosphocholine + CMP + H2O + H+  (cytoplasm)
   Genes: WP_004152903.1

150. CDP-choline:1-alkyl-2-acetylglycerol cholinephosphotransferase
   1-Alkyl-2-acetyl-sn-glycerol + CDPcholine <-> 2-Acetyl-1-alkyl-sn-glycero-3-phosphocholine + CMP + H+  (cytoplasm)
   Genes: WP_004152903.1

151. Choline-Phosphate Cytidylyltransferase, EC 2.7.7.15
   CTP + H+ + N-Trimethyl-2-aminoethylphosphonate -> CMP-N-trimethyl-2-aminoethylphosphonate + Diphosphate  (cytoplasm)
   Genes: WP_071526609.1

152. diacylglycerol kinase (n-C12:0), EC 2.7.1.107
   1,2-Diacyl-sn-glycerol (didodecanoyl, n-C12:0) + ATP -> ADP + H+ + 1,2-didodecanoyl-sn-glycerol 3-phosphate  (cytoplasm)
   Genes: WP_002884819.1 or HK51_RS16255

153. diacylglycerol kinase (n-C14:0), EC 2.7.1.107
   1,2-Diacyl-sn-glycerol (ditetradecanoyl, n-C14:0) + ATP -> ADP + H+ + 1,2-ditetradecanoyl-sn-glycerol 3-phosphate  (cytoplasm)
   Genes: HK51_RS16255 or WP_002884819.1

154. diacylglycerol kinase (n-C14:1), EC 2.7.1.107
   1,2-Diacyl-sn-glycerol (ditetradec-7-enoyl, n-C14:1) + ATP -> ADP + H+ + 1,2-ditetradec-7-enoyl-sn-glycerol 3-phosphate  (cytoplasm)
   Genes: HK51_RS16255 or WP_002884819.1

155. diacylglycerol kinase (n-C16:0), EC 2.7.1.107
   1,2-Diacyl-sn-glycerol (dihexadecanoyl, n-C16:0) + ATP -> ADP + H+ + 1,2-dihexadecanoyl-sn-glycerol 3-phosphate  (cytoplasm)
   Genes: WP_002884819.1 or HK51_RS16255

156. diacylglycerol kinase (n-C16:1), EC 2.7.1.107
   1,2-Diacyl-sn-glycerol (dihexadec-9-enoyl, n-C16:1) + ATP -> ADP + H+ + 1,2-dihexadec-9-enoyl-sn-glycerol 3-phosphate  (cytoplasm)
   Genes: WP_002884819.1 or HK51_RS16255

157. diacylglycerol kinase (n-C18:0), EC 2.7.1.107
   1,2-Diacyl-sn-glycerol (dioctadecanoyl, n-C18:0) + ATP -> ADP + H+ + 1,2-dioctadecanoyl-sn-glycerol 3-phosphate  (cytoplasm)
   Genes: HK51_RS16255 or WP_002884819.1

158. diacylglycerol kinase (n-C18:1), EC 2.7.1.107
   1,2-Diacyl-sn-glycerol (dioctadec-11-enoyl, n-C18:1) + ATP -> ADP + H+ + 1,2-dioctadec-11-enoyl-sn-glycerol 3-phosphate  (cytoplasm)
   Genes: HK51_RS16255 or WP_002884819.1

159. Ethanolamine-Phosphate Cytidylyltransferase, EC 2.7.7.14
   (2-Aminoethyl)phosphonate + CTP + H+ -> CMP-2-aminoethylphosphonate + Diphosphate  (cytoplasm)
   Genes: HK51_RS01195

160. Glycerophosphodiester Phosphodiesterase (Glycerophosphocholine), EC 3.1.4.2, 3.1.4.46
   sn-Glycero-3-phosphocholine + H2O -> Choline + Glycerol 3-phosphate + H+  (cytoplasm)
   Genes: WP_002920785.1 or HK51_RS21985 or HK51_RS25595 or WP_002889724.1 or WP_002913018.1 or HK51_RS06315

161. Choline dehydrogenase (NADP)
   Choline + NADP+ <-> betaine aldehyde + H+ + NADPH  (cytoplasm)
   Genes: WP_002904422.1 or HK51_RS14035 or HK51_RS22040 or HK51_RS03855 or WP_004151427.1 or HK51_RS14640 or WP_020314595.1 or HK51_RS25145 or HK51_RS10120 or WP_004151164.1 or WP_002901258.1 or HK51_RS0128030 or WP_002886990.1 or WP_002901714.1 or WP_004151585.1

162. Phosphatidylcholine:Sterol O-Acyltransferase, EC 2.3.1.43
   cholesterol + Phosphatidylcholine -> lysophosphatidylcholine + cholesterol ester  (cytoplasm)
   Genes: HK51_RS11675 or WP_004151700.1

163. Lysolecithin 2,3-acylmutase
   2-Acyl-Sn-Glycero-3-Phosphocholine <-> lysophosphatidylcholine  (cytoplasm)
   Genes: WP_002918370.1 or HK51_RS0127255

164. anteisoheptadecanoyl-Diacylglycerol kinase, EC 2.7.1.107
   1,2-Dianteisoheptadecanoyl-sn-glycerol + ATP -> ADP + H+ + 1,2-dianteisoheptadecanoyl-sn-glycerol 3-phosphate (14-methyl-hexadecanoyl, anteiso-C17)  (cytoplasm)
   Genes: WP_002884819.1 or HK51_RS16255

165. anteisopentadecanoyl-Diacylglycerol kinase, EC 2.7.1.107
   1,2-Dianteisopentadecanoyl-sn-glycerol + ATP -> ADP + H+ + 1,2-dianteisopentadecanoyl-sn-glycerol 3-phosphate (12-methyl-tetradecanoyl, anteiso-C15)  (cytoplasm)
   Genes: HK51_RS16255 or WP_002884819.1

166. isoheptadecanoyl-Diacylglycerol kinase, EC 2.7.1.107
   1,2-Diisoheptadecanoyl-sn-glycerol + ATP -> ADP + H+ + 1,2-diisoheptadecanoyl-sn-glycerol 3-phosphate (15-methyl-hexadecanoyl, iso-C17)  (cytoplasm)
   Genes: HK51_RS16255 or WP_002884819.1

167. isohexadecanoyl-Diacylglycerol kinase, EC 2.7.1.107
   1,2-Diisohexadecanoyl-sn-glycerol + ATP -> ADP + H+ + 1,2-diisohexadecanoyl-sn-glycerol 3-phosphate (14-methyl-pentadecanoyl, iso-C16)  (cytoplasm)
   Genes: HK51_RS16255 or WP_002884819.1

168. isopentadecanoyl-Diacylglycerol kinase, EC 2.7.1.107
   1,2-Diisopentadecanoyl-sn-glycerol + ATP -> ADP + H+ + 1,2-diisopentadecanoyl-sn-glycerol 3-phosphate (13-methyl-tetradecanoyl, iso-C15)  (cytoplasm)
   Genes: HK51_RS16255 or WP_002884819.1

169. isotetradecanoyl-Diacylglycerol kinase, EC 2.7.1.107
   1,2-Diisotetradecanoyl-sn-glycerol + ATP -> ADP + H+ + 1,2-diisotetradecanoyl-sn-glycerol 3-phosphate (12-methyl-tridecanoyl, iso-C14)  (cytoplasm)
   Genes: WP_002884819.1 or HK51_RS16255

170. Lysophospholipase L1 (2-acylglycerophosphoethanolamine, n-C12:0), EC 3.1.1.5
   1-Acyl-sn-glycero-3-phosphoethanolamine (n-C12:0) + H2O -> laurate + sn-Glycero-3-phosphoethanolamine + H+  (cytoplasm)
   Genes: HK51_RS15225 or WP_002883412.1

171. Glycerophosphodiester phosphodiesterase (Glycerophosphoethanolamine), EC 3.1.4.46
   sn-Glycero-3-phosphoethanolamine + H2O -> Ethanolamine + Glycerol 3-phosphate + H+  (cytoplasm)
   Genes: HK51_RS21985 or WP_002920785.1 or WP_002889724.1 or HK51_RS25595 or WP_002913018.1 or HK51_RS06315

172. Lysophospholipase L1 (2-acylglycerophosphoethanolamine, n-C14:0), EC 3.1.1.5
   1-Acyl-sn-glycero-3-phosphoethanolamine (n-C14:0) + H2O -> sn-Glycero-3-phosphoethanolamine + H+ + tetradecanoate (n-C14:0)  (cytoplasm)
   Genes: HK51_RS15225 or WP_002883412.1

173. Lysophospholipase L1 (2-acylglycerophosphoethanolamine, n-C14:1), EC 3.1.1.5
   1-Acyl-sn-glycero-3-phosphoethanolamine (n-C14:1) + H2O -> sn-Glycero-3-phosphoethanolamine + H+ + tetradecenoate (n-C14:1)  (cytoplasm)
   Genes: WP_002883412.1 or HK51_RS15225

174. Lysophospholipase L1 (2-acylglycerophosphoethanolamine, n-C16:0), EC 3.1.1.5
   1-Acyl-sn-glycero-3-phosphoethanolamine (n-C16:0) + H2O -> sn-Glycero-3-phosphoethanolamine + H+ + Hexadecanoate (n-C16:0)  (cytoplasm)
   Genes: WP_002883412.1 or HK51_RS15225

175. Lysophospholipase L1 (2-acylglycerophosphoethanolamine, n-C16:1), EC 3.1.1.5
   1-Acyl-sn-glycero-3-phosphoethanolamine (n-C16:1) + H2O -> sn-Glycero-3-phosphoethanolamine + H+ + Hexadecenoate (n-C16:1)  (cytoplasm)
   Genes: HK51_RS15225 or WP_002883412.1

176. Lysophospholipase L1 (2-acylglycerophosphoethanolamine, n-C18:0), EC 3.1.1.5
   1-Acyl-sn-glycero-3-phosphoethanolamine (n-C18:0) + H2O -> sn-Glycero-3-phosphoethanolamine + H+ + octadecanoate (n-C18:0)  (cytoplasm)
   Genes: HK51_RS15225 or WP_002883412.1

177. Lysophospholipase L1 (2-acylglycerophosphoethanolamine, n-C18:1), EC 3.1.1.5
   1-Acyl-sn-glycero-3-phosphoethanolamine (n-C18:1) + H2O -> sn-Glycero-3-phosphoethanolamine + H+ + octadecenoate (n-C18:1)  (cytoplasm)
   Genes: WP_002883412.1 or HK51_RS15225

178. Lysophospholipase L1 (2-acylglycerophosphoglycerol, n-C12:0), EC 3.1.1.5
   1-Acyl-sn-glycero-3-phosphoglycerol (n-C12:0) + H2O -> laurate + Glycerophosphoglycerol + H+  (cytoplasm)
   Genes: WP_002883412.1 or HK51_RS15225

179. Glycerophosphodiester phosphodiesterase (Glycerophosphoglycerol), EC 3.1.4.46
   Glycerophosphoglycerol + H2O -> Glycerol 3-phosphate + Glycerol + H+  (cytoplasm)
   Genes: HK51_RS21985 or WP_002920785.1 or WP_002913018.1 or HK51_RS25595 or WP_002889724.1 or HK51_RS06315

180. Lysophospholipase L1 (2-acylglycerophosphoglycerol, n-C14:0), EC 3.1.1.5
   1-Acyl-sn-glycero-3-phosphoglycerol (n-C14:0) + H2O -> Glycerophosphoglycerol + H+ + tetradecanoate (n-C14:0)  (cytoplasm)
   Genes: HK51_RS15225 or WP_002883412.1

181. Lysophospholipase L1 (2-acylglycerophosphoglycerol, n-C14:1), EC 3.1.1.5
   1-Acyl-sn-glycero-3-phosphoglycerol (n-C14:1) + H2O -> Glycerophosphoglycerol + H+ + tetradecenoate (n-C14:1)  (cytoplasm)
   Genes: WP_002883412.1 or HK51_RS15225

182. Lysophospholipase L1 (2-acylglycerophosphoglycerol, n-C16:0), EC 3.1.1.5
   1-Acyl-sn-glycero-3-phosphoglycerol (n-C16:0) + H2O -> Glycerophosphoglycerol + H+ + Hexadecanoate (n-C16:0)  (cytoplasm)
   Genes: HK51_RS15225 or WP_002883412.1

183. Lysophospholipase L1 (2-acylglycerophosphoglycerol, n-C16:1), EC 3.1.1.5
   1-Acyl-sn-glycero-3-phosphoglycerol (n-C16:1) + H2O -> Glycerophosphoglycerol + H+ + Hexadecenoate (n-C16:1)  (cytoplasm)
   Genes: WP_002883412.1 or HK51_RS15225

184. Lysophospholipase L1 (2-acylglycerophosphoglycerol, n-C18:0), EC 3.1.1.5
   1-Acyl-sn-glycero-3-phosphoglycerol (n-C18:0) + H2O -> Glycerophosphoglycerol + H+ + octadecanoate (n-C18:0)  (cytoplasm)
   Genes: WP_002883412.1 or HK51_RS15225

185. Lysophospholipase L1 (2-acylglycerophosphoglycerol, n-C18:1), EC 3.1.1.5
   1-Acyl-sn-glycero-3-phosphoglycerol (n-C18:1) + H2O -> Glycerophosphoglycerol + H+ + octadecenoate (n-C18:1)  (cytoplasm)
   Genes: HK51_RS15225 or WP_002883412.1

186. Lysophospholipase L2 (2-acylglycerophosphotidate, n-C12:0), EC 3.1.1.5
   2-dodecanoyl-sn-glycerol 3-phosphate + H2O -> laurate + Glycerol 3-phosphate + 2 H+  (cytoplasm)
   Genes: HK51_RS15225 or WP_002883412.1

187. Lysophospholipase L2 (2-acylglycerophosphotidate, n-C14:0), EC 3.1.1.5
   2-tetradecanoyl-sn-glycerol 3-phosphate + H2O -> Glycerol 3-phosphate + 2 H+ + tetradecanoate (n-C14:0)  (cytoplasm)
   Genes: WP_002883412.1 or HK51_RS15225

188. Lysophospholipase L2 (2-acylglycerophosphotidate, n-C14:1), EC 3.1.1.5
   2-tetradec-7-enoyl-sn-glycerol 3-phosphate + H2O -> Glycerol 3-phosphate + 2 H+ + tetradecenoate (n-C14:1)  (cytoplasm)
   Genes: HK51_RS15225 or WP_002883412.1

189. Lysophospholipase L2 (2-acylglycerophosphotidate, n-C16:0), EC 3.1.1.5
   2-hexadecanoyl-sn-glycerol 3-phosphate + H2O -> Glycerol 3-phosphate + 2 H+ + Hexadecanoate (n-C16:0)  (cytoplasm)
   Genes: HK51_RS15225 or WP_002883412.1

190. Lysophospholipase L2 (2-acylglycerophosphotidate, n-C16:1), EC 3.1.1.5
   2-hexadec-9-enoyl-sn-glycerol 3-phosphate + H2O -> Glycerol 3-phosphate + 2 H+ + Hexadecenoate (n-C16:1)  (cytoplasm)
   Genes: HK51_RS15225 or WP_002883412.1

191. Lysophospholipase L2 (2-acylglycerophosphotidate, n-C18:0), EC 3.1.1.5
   2-octadecanoyl-sn-glycerol 3-phosphate + H2O -> Glycerol 3-phosphate + 2 H+ + octadecanoate (n-C18:0)  (cytoplasm)
   Genes: HK51_RS15225 or WP_002883412.1

192. Lysophospholipase L2 (2-acylglycerophosphotidate, n-C18:1), EC 3.1.1.5
   2-octadec-11-enoyl-sn-glycerol 3-phosphate + H2O -> Glycerol 3-phosphate + 2 H+ + octadecenoate (n-C18:1)  (cytoplasm)
   Genes: HK51_RS15225 or WP_002883412.1

193. Lysophospholipase L2 (2-acylglycerophosphoethanolamine, n-C12:0), EC 3.1.1.5
   2-Acyl-sn-glycero-3-phosphoethanolamine (n-C12:0) + H2O -> laurate + sn-Glycero-3-phosphoethanolamine + H+  (cytoplasm)
   Genes: HK51_RS15225 or WP_002883412.1

194. Lysophospholipase L2 (2-acylglycerophosphoethanolamine, n-C14:0), EC 3.1.1.5
   2-Acyl-sn-glycero-3-phosphoethanolamine (n-C14:0) + H2O -> sn-Glycero-3-phosphoethanolamine + H+ + tetradecanoate (n-C14:0)  (cytoplasm)
   Genes: HK51_RS15225 or WP_002883412.1

195. Lysophospholipase L2 (2-acylglycerophosphoethanolamine, n-C14:1), EC 3.1.1.5
   2-Acyl-sn-glycero-3-phosphoethanolamine (n-C14:1) + H2O -> sn-Glycero-3-phosphoethanolamine + H+ + tetradecenoate (n-C14:1)  (cytoplasm)
   Genes: WP_002883412.1 or HK51_RS15225

196. Lysophospholipase L2 (2-acylglycerophosphoethanolamine, n-C16:0), EC 3.1.1.5
   2-Acyl-sn-glycero-3-phosphoethanolamine (n-C16:0) + H2O -> sn-Glycero-3-phosphoethanolamine + H+ + Hexadecanoate (n-C16:0)  (cytoplasm)
   Genes: WP_002883412.1 or HK51_RS15225

197. Lysophospholipase L2 (2-acylglycerophosphoethanolamine, n-C16:1), EC 3.1.1.5
   2-Acyl-sn-glycero-3-phosphoethanolamine (n-C16:1) + H2O -> sn-Glycero-3-phosphoethanolamine + H+ + Hexadecenoate (n-C16:1)  (cytoplasm)
   Genes: WP_002883412.1 or HK51_RS15225

198. Lysophospholipase L2 (2-acylglycerophosphoethanolamine, n-C18:0), EC 3.1.1.5
   2-Acyl-sn-glycero-3-phosphoethanolamine (n-C18:0) + H2O -> sn-Glycero-3-phosphoethanolamine + H+ + octadecanoate (n-C18:0)  (cytoplasm)
   Genes: HK51_RS15225 or WP_002883412.1

199. Lysophospholipase L2 (2-acylglycerophosphoethanolamine, n-C18:1), EC 3.1.1.5
   2-Acyl-sn-glycero-3-phosphoethanolamine (n-C18:1) + H2O -> sn-Glycero-3-phosphoethanolamine + H+ + octadecenoate (n-C18:1)  (cytoplasm)
   Genes: HK51_RS15225 or WP_002883412.1

200. Lysophospholipase L2 (2-acylglycerophosphoglycerol, n-C12:0), EC 3.1.1.5
   2-Acyl-sn-glycero-3-phosphoglycerol (n-C12:0) + H2O -> laurate + Glycerophosphoglycerol + H+  (cytoplasm)
   Genes: WP_002883412.1 or HK51_RS15225

201. Lysophospholipase L2 (2-acylglycerophosphoglycerol, n-C14:0), EC 3.1.1.5
   2-Acyl-sn-glycero-3-phosphoglycerol (n-C14:0) + H2O -> Glycerophosphoglycerol + H+ + tetradecanoate (n-C14:0)  (cytoplasm)
   Genes: WP_002883412.1 or HK51_RS15225

202. Lysophospholipase L2 (2-acylglycerophosphoglycerol, n-C14:1), EC 3.1.1.5
   2-Acyl-sn-glycero-3-phosphoglycerol (n-C14:1) + H2O -> Glycerophosphoglycerol + H+ + tetradecenoate (n-C14:1)  (cytoplasm)
   Genes: WP_002883412.1 or HK51_RS15225

203. Lysophospholipase L2 (2-acylglycerophosphoglycerol, n-C16:0), EC 3.1.1.5
   2-Acyl-sn-glycero-3-phosphoglycerol (n-C16:0) + H2O -> Glycerophosphoglycerol + H+ + Hexadecanoate (n-C16:0)  (cytoplasm)
   Genes: HK51_RS15225 or WP_002883412.1

204. Lysophospholipase L2 (2-acylglycerophosphoglycerol, n-C16:1), EC 3.1.1.5
   2-Acyl-sn-glycero-3-phosphoglycerol (n-C16:1) + H2O -> Glycerophosphoglycerol + H+ + Hexadecenoate (n-C16:1)  (cytoplasm)
   Genes: HK51_RS15225 or WP_002883412.1

205. Lysophospholipase L2 (2-acylglycerophosphoglycerol, n-C18:0), EC 3.1.1.5
   2-Acyl-sn-glycero-3-phosphoglycerol (n-C18:0) + H2O -> Glycerophosphoglycerol + H+ + octadecanoate (n-C18:0)  (cytoplasm)
   Genes: HK51_RS15225 or WP_002883412.1

206. Lysophospholipase L2 (2-acylglycerophosphoglycerol, n-C18:1), EC 3.1.1.5
   2-Acyl-sn-glycero-3-phosphoglycerol (n-C18:1) + H2O -> Glycerophosphoglycerol + H+ + octadecenoate (n-C18:1)  (cytoplasm)
   Genes: HK51_RS15225 or WP_002883412.1

207. Serine-phosphoethanolamine ethanolaminephosphohydrolase
   H2O + Serine phosphoethanolamine <-> O-phosphonatoethanaminium(1-) + H+ + L-serine  (cytoplasm)
   Genes: HK51_RS23355 or HK51_RS22055

208. Phosphoethanolamine Cytidyltransferase, EC 2.7.7.14
   CTP + O-phosphonatoethanaminium(1-) + H+ -> CDP-ethanolamine(1-) + Diphosphate  (cytoplasm)
   Genes: HK51_RS01195

209. Alkyl Acylglycerol Phosphoethanolamine Transferase
   1-alkyl 2-acylglycerol + CDP-ethanolamine(1-) + H+ -> 1-alkyl 2-acylglycerol 3-phosphoethanolamine + CMP + H2O  (cytoplasm)
   Genes: HK51_RS20350 or WP_002888562.1

210. S-Adenosyl-L-Methionine:Ethanolamine-Phosphate N-Methyltransferase, EC 2.1.1.103
   S-Adenosyl-L-methionine + O-phosphonatoethanaminium(1-) <-> N-methylethanolaminium phosphate(1-) + S-Adenosyl-L-homocysteine + H+  (cytoplasm)
   Genes: WP_004150429.1

211. CTP:N-methylethanolamine-phosphate cytidylyltransferase
   N-methylethanolaminium phosphate(1-) + CTP + H+ <-> CDP-N-methylethanolamine + Diphosphate  (cytoplasm)
   Genes: WP_004151063.1 or HK51_RS07655